CP045359 (sDiegoMart/coralme): PHAs Metabolism
Organism: an organism or community that the file does not name
28 reactions and 2 genes.
The model file names no subsystems; reactions are grouped by the subsystem or pathway that their identifiers have in BiGG, VMH, KEGG or MetaCyc, so a group may be only a fragment of its pathway.

- CoA + (R)-3-Hydroxydecanoyl-[acyl-carrier protein] <-> Acyl carrier protein + (R)-Hydroxydecanoyl-CoA in the cytosol. 3 Hydroxyacyl ACPCoA Transacylase (EC 2.4.1.-), encoded by G_PA14_54830 [FIU98_06795].
- CoA + (R)-3-Hydroxydodecanoyl-[acyl-carrier protein] <-> Acyl carrier protein + (R)-3-Hydroxydodecanoyl-CoA in the cytosol. 3 Hydroxyacyl ACPCoA Transacylase (EC 2.4.1.-), encoded by G_PA14_54830 [FIU98_06795].
- CoA + (R)-3-Hydroxytetradecanoyl-[acyl-carrier protein] <-> Acyl carrier protein + (R)-3-hydroxytetradecanoyl-coa in the cytosol. 3 Hydroxyacyl ACPCoA Transacylase (EC 2.4.1.-), encoded by G_PA14_54830 [FIU98_06795].
- CoA + (R)-3-Hydroxyhexanoyl-[acyl-carrier protein] <-> Acyl carrier protein + (R)-Hydroxyhexanoyl-CoA in the cytosol. 3 Hydroxyacyl ACPCoA Transacylase (EC 2.4.1.-), encoded by G_PA14_54830 [FIU98_06795].
- CoA + (R)-3-Hydroxyoctanoyl-[acyl-carrier protein] <-> Acyl carrier protein + (R)-Hydroxyoctanoyl-CoA in the cytosol. 3 Hydroxyacyl ACPCoA Transacylase (EC 2.4.1.-), encoded by G_PA14_54830 [FIU98_06795].
- CoA + (R)-3-hydroxy-cis-myristol-7-eoyl-[acyl-carrier protein] <-> Acyl carrier protein + (R)-3-hydroxy-cis-myristol-7-eoyl-CoA in the cytosol. 3 Hydroxyacyl ACPCoA Transacylase (EC 2.4.1.-), encoded by G_PA14_54830 [FIU98_06795].
- CoA + (R)-3-hydroxy-cis-dodec-5-enoyl-[acyl-carrier protein] <-> Acyl carrier protein + (R)-Hydroxydodecanoyl-5-en-CoA in the cytosol. 3 Hydroxyacyl ACPCoA Transacylase (EC 2.4.1.-), encoded by G_PA14_54830 [FIU98_06795].
- H+ + NADPH + 3 oxo 5Z dodedecenyl CoA <-> NADP+ + (R)-Hydroxydodecanoyl-5-en-CoA in the cytosol. R  Hydroxyacyl CoANADP oxidoreductase (EC 1.1.1.100), encoded by G_PA14_25660 [FIU98_08170].
- H+ + NADPH + 3 oxo 7Z tetradecenyl CoA <-> NADP+ + (R)-3-hydroxy-cis-myristol-7-eoyl-CoA in the cytosol. R  Hydroxyacyl CoANADP oxidoreductase (EC 1.1.1.100), encoded by G_PA14_25660 [FIU98_08170].
- H+ + NADPH + 3-Oxooctanoyl-CoA <-> NADP+ + (R)-Hydroxyoctanoyl-CoA in the cytosol. 3R  3 Hydroxyacyl CoANADP oxidoreductase (EC 1.1.1.36, 1.1.1.100), encoded by G_PA14_25660 [FIU98_08170].
- H+ + NADPH + 3-Oxohexanoyl-CoA <-> NADP+ + (R)-Hydroxyhexanoyl-CoA in the cytosol. 3R  3 Hydroxyacyl CoANADP oxidoreductase (EC 1.1.1.36, 1.1.1.100), encoded by G_PA14_25660 [FIU98_08170].
- H+ + NADPH + 3-Oxotetradecanoyl-CoA <-> NADP+ + (R)-3-hydroxytetradecanoyl-coa in the cytosol. 3R  3 Hydroxyacyl CoANADP oxidoreductase (EC 1.1.1.36, 1.1.1.100), encoded by G_PA14_25660 [FIU98_08170].
- H+ + NADPH + 3-Oxododecanoyl-CoA <-> NADP+ + (R)-3-Hydroxydodecanoyl-CoA in the cytosol. R  Hydroxyacyl CoANADP oxidoreductase (EC 1.1.1.100), encoded by G_PA14_25660 [FIU98_08170].
- H+ + NADPH + 3-Oxodecanoyl-CoA <-> NADP+ + (R)-Hydroxydecanoyl-CoA in the cytosol. 3R  3 Hydroxyacyl CoANADP oxidoreductase (EC 1.1.1.36, 1.1.1.100), encoded by G_PA14_25660 [FIU98_08170].
- H+ + NADPH + 3 oxo 4Z decenoyl CoA <-> NADP+ + 3 Hydroxy 4Z decenoyl CoA in the cytosol. 3R  3 Hydroxyacyl CoANADP oxidoreductase (EC 1.1.1.100), encoded by G_PA14_25660 [FIU98_08170].
- H+ + NADPH + 3 oxo 5Z 8Z tetradec dienyl CoA <-> NADP+ + 3 hydroxy 5Z 8Z tetradecedienyl CoA in the cytosol. R  Hydroxyacyl CoANADP oxidoreductase (EC 1.1.1.100), encoded by G_PA14_25660 [FIU98_08170].
- H+ + NADPH + 3 Oxophenylheptanoyl CoA <-> NADP+ + 3 Hydroxyphenylheptanoyl CoA in the cytosol. R  Hydroxyacyl CoANADP oxidoreductase (EC 1.1.1.100), encoded by G_PA14_25660 [FIU98_08170].
- H+ + NADPH + 3 oxoheptanoyl CoA <-> NADP+ + 3 Hydroxyheptanoyl CoA in the cytosol. 3R  3 Hydroxyacyl CoANADP oxidoreductase (EC 1.1.1.100), encoded by G_PA14_25660 [FIU98_08170].
- H+ + NADPH + 3 Oxophenyloctanoyl CoA <-> NADP+ + 3 Hydroxyphenyloctanoyl CoA in the cytosol. R  Hydroxyacyl CoANADP oxidoreductase (EC 1.1.1.100), encoded by G_PA14_25660 [FIU98_08170].
- H+ + NADPH + 3 Oxophenylnonanoyl CoA <-> NADP+ + 3 Hydroxyphenylnonanoyl CoA in the cytosol. R  Hydroxyacyl CoANADP oxidoreductase (EC 1.1.1.100), encoded by G_PA14_25660 [FIU98_08170].
- H+ + NADPH + 3 Oxophenylhexanoyl CoA <-> NADP+ + 3 Hydroxyphenylhexanoyl CoA in the cytosol. R  Hydroxyacyl CoANADP oxidoreductase (EC 1.1.1.100), encoded by G_PA14_25660 [FIU98_08170].
- H+ + NADPH + 3 oxo 6Z dodedecenyl CoA <-> NADP+ + 3 hydroxy 6Z dodedecenyl CoA in the cytosol. R  Hydroxyacyl CoANADP oxidoreductase (EC 1.1.1.100), encoded by G_PA14_25660 [FIU98_08170].
- H+ + NADPH + 3 Oxononanoyl CoA <-> NADP+ + 3 Hydroxynonanoyl CoA in the cytosol. 3R  3 Hydroxyacyl CoANADP oxidoreductase (EC 1.1.1.100), encoded by G_PA14_25660 [FIU98_08170].
- H+ + NADPH + 3 Oxo 6 acetylthiohexanoyl CoA <-> NADP+ + 3 Hydroxy 6 acetylthiohexanoyl CoA in the cytosol. R  Hydroxyacyl CoANADP oxidoreductase (EC 1.1.1.100), encoded by G_PA14_25660 [FIU98_08170].
- H+ + NADPH + 3 oxo 5Z tetradecenyl CoA <-> NADP+ + 3 hydroxy 5Z tetradecenyl CoA in the cytosol. R  Hydroxyacyl CoANADP oxidoreductase (EC 1.1.1.100), encoded by G_PA14_25660 [FIU98_08170].
- H+ + NADPH + 3 Oxophenylbutanoyl CoA <-> NADP+ + 3 Hydroxyphenylbutanoyl CoA in the cytosol. R  Hydroxyacyl CoANADP oxidoreductase (EC 1.1.1.100), encoded by G_PA14_25660 [FIU98_08170].
- H+ + NADPH + 3 Oxophenylpentanoyl CoA <-> NADP+ + 3 Hydroxyphenylpentanoyl CoA in the cytosol. R  Hydroxyacyl CoANADP oxidoreductase (EC 1.1.1.100), encoded by G_PA14_25660 [FIU98_08170].
- H+ + NADPH + 3 Oxophenyldecanoyl CoA <-> NADP+ + 3 Hydroxyphenyldecanoyl CoA in the cytosol. R  Hydroxyacyl CoANADP oxidoreductase (EC 1.1.1.100), encoded by G_PA14_25660 [FIU98_08170].

Genes: G_PA14_54830, G_PA14_25660